One subsystem of AGORA2 Escherichia coli p0305293 4, a genome-scale metabolic model of Escherichia coli p0305293 4, version 2.01: 576 reactions and 105 genes.

1. Demand for ATP, Cytosolic
   ATP + Water → ADP + proton + hydrogenphosphate  (cytosol)

2. DNA replication
   → DNA replication  (cytosol)
   Genes: unknown genes and (ECP03052934_RS26420 or ECP03052934_RS24095 or ECP03052934_RS00555) and unknown gene and ECP03052934_RS05220 and ECP03052934_RS15135 and ECP03052934_RS18800 and ECP03052934_RS22105 and ECP03052934_RS09105 and ECP03052934_RS04430 and ECP03052934_RS08010 and ECP03052934_RS22090 and ECP03052934_RS22720 and ECP03052934_RS14310 and ECP03052934_RS18755 and ECP03052934_RS23385 and ECP03052934_RS18990 and unknown genes and ECP03052934_RS03030 and ECP03052934_RS22100

3. Protein biosynthesis
   → Protein biosynthesis  (cytosol)
   Genes: unknown gene and ECP03052934_RS04735 and ECP03052934_RS16445 and ECP03052934_RS11535 and ECP03052934_RS01285 and ECP03052934_RS11545 and ECP03052934_RS12855 and ECP03052934_RS01210 and ECP03052934_RS19610 and ECP03052934_RS20375 and ECP03052934_RS11985 and ECP03052934_RS07960 and (ECP03052934_RS24445 or ECP03052934_RS17660) and (ECP03052934_RS03555 or ECP03052934_RS23390) and ECP03052934_RS01195 and ECP03052934_RS11520 and ECP03052934_RS01275 and ECP03052934_RS24810 and ECP03052934_RS01235 and ECP03052934_RS20160 and ECP03052934_RS03050 and ECP03052934_RS07130 and ECP03052934_RS11515 and ECP03052934_RS13715 and unknown gene and ECP03052934_RS23685 and ECP03052934_RS01220 and ECP03052934_RS21725 and unknown gene and ECP03052934_RS01215 and ECP03052934_RS01200 and (ECP03052934_RS01330 or ECP03052934_RS28185) and ECP03052934_RS24820 and ECP03052934_RS01245 and ECP03052934_RS19815 and ECP03052934_RS01255 and ECP03052934_RS21325 and ECP03052934_RS01165 and ECP03052934_RS02235 and ECP03052934_RS23680 and ECP03052934_RS05230 and unknown gene and ECP03052934_RS02220 and ECP03052934_RS19615 and ECP03052934_RS01225 and ECP03052934_RS15635 and ECP03052934_RS02955 and ECP03052934_RS01160 and ECP03052934_RS01190 and ECP03052934_RS24825 and ECP03052934_RS21330 and ECP03052934_RS01185 and ECP03052934_RS25135 and ECP03052934_RS01205 and ECP03052934_RS21730 and ECP03052934_RS01295 and ECP03052934_RS22110 and ECP03052934_RS01180 and ECP03052934_RS11120 and ECP03052934_RS01170 and ECP03052934_RS15090 and ECP03052934_RS11530 and ECP03052934_RS01280 and ECP03052934_RS23675 and ECP03052934_RS19810 and (ECP03052934_RS01270 or ECP03052934_RS03550) and ECP03052934_RS01260 and ECP03052934_RS01175 and ECP03052934_RS16115 and ECP03052934_RS06940 and ECP03052934_RS01240 and ECP03052934_RS01230 and ECP03052934_RS18985 and ECP03052934_RS16130 and ECP03052934_RS19510 and ECP03052934_RS01250 and ECP03052934_RS20155

4. RNA transcription
   → RNA transcription  (cytosol)
   Genes: unknown gene and ECP03052934_RS19530 and unknown gene and ECP03052934_RS22115 and ECP03052934_RS16120 and ECP03052934_RS14755 and ECP03052934_RS23690 and unknown gene and ECP03052934_RS18995 and ECP03052934_RS01290 and ECP03052934_RS18940 and ECP03052934_RS23695 and ECP03052934_RS15915

Boundary reactions, cytosol, leaves the system: 4-Hydroxy-benzyl alcohol; 5-deoxyribose; 5-Methylthio-D-ribose; S-Adenosyl-4-methylthio-2-oxobutanoate; glycolaldehyde; Hydroquinone; Sodium; Biotin; 5-Deoxyadenosine; glycine betaine; KDO(2)-lipid IV(A) with laurate; [ThiS protein].

Boundary reactions, cytosol, both ways: 4,5-dihydroxy-2,3-pentanedione; Produced biomass; Peptidoglycan polymer (n-1 subunits); 5,6-Dimethylbenzimidazole; Sulfur; Thiocarboxy-[ThiS protein].

Boundary reactions, extracellular space, both ways: 1,5-Diaminopentane; 1-hydroxy S-ibuprofen; 1-hydroxy S-ibuprofen-glucuronide; 1-OH-midazolam-glucuronide; 1-OH-midazolam; 2-Dehydro-3-deoxy-D-gluconate; 2-Demethylmenaquinone 8; 2-hydroxy-atorvastatin-acid / ortho-hydroxy-atorvastatin acid; 2-hydroxy-atorvastatin-acyl-glucuronide; 2-hydroxy-atorvastatin-lactone / ortho-hydroxy-atorvastatin lactone; 2-hydroxy-atorvastatin-lactone-glucuronide; 2-hydroxy-S-ibuprofen; 2-hydroxy S-ibuprofen-glucuronide; 2-Hydroxyphenylacetate; 2-Oxobutanoate; 2-Hydroxycarbamazepine; 2-Hydroxy Carbamazepine Glucuronide; 2-Hydroxymetronidazole; 2-Hydroxymetronidazole Glucuronide; (3,4-dihydroxyphenyl)acetate; L-dopa; 3-hydroxy S-ibuprofen; 3-hydroxy S-ibuprofen-glucuronide; 3-Hydroxyphenylacetate; 3-methoxy-acetaminophen; 3-Hydroxycarbamazepine; 3-Hydroxy Carbamazepine Glucuronide; 3-Hydroxydesloratadine; 3-Hydroxydesloratadine Glucuronide; 3-Hydroxy N-Desethylamiodarone (3-Hydroxy_MDEA) (M8); 3-Hydroxy N-Desethylamiodarone Glucuronide (3-Hydroxy_MDEA_Glc) (M15); 3-Hydroxymorphinan; 3-Hydroxymorphinan O-Glucuronide; 4-Aminobutanoate; 4-Aminobenzoate; 4-Dehydroxytempol; 4-Dehydroxytempol 1-O-Glucuronide; 4-OH-midazolam-glucuronide; 4-Hydroxydiclofenac; 4-Hydroxydiclofenac Glucuronide; 4-Hydroxybenzyl Ketoprofen; 4-Hydroxybenzyl Ketoprofen Glucuronide; 4-Hydroxy Levamisole (M1); 4-Hydroxy Levamisole Glucuronide; 4-Hydroxymethamphetamine; 4-Hydroxymethamphetamine Glucuronide; 4-Hydroxypropanolol; 4-Hydroxypropranolol Glucuronide; 4-Hydroxytriazolam; 4-Hydroxy Triazolam Glucuronide; 4-Hydroxyvoriconazole; 4-Hydroxyvoriconazole Glucuronide; 4-OH-midazolam; 5-Aminosalicylic Acid (Mesalamine); 5-Fluorouracil; 5-Methyltetrahydrofolate; 5-Hydroxy-Sulfapyridine; 5-Hydroxy-Sulfapyridine-O-Glucuronide; 5-hydroxy-fluvastatin; 5-hydroxy-fluvastatin-glucuronide; 6-beta-OH-gliclazide; 6-beta-OH-gliclazide-glucuronide; 6-hydroxy-fluvastatin; 6-hydroxy-fluvastatin-glucuronide; 7-Aminoclonazepam; 7-beta-OH-gliclazide; 7-beta-OH-gliclazide-glucuronide; 7-Dehydrochenodeoxycholate; 3alpha,12alpha-Dihydroxy-7-oxo-5beta-cholanate; 7-hydroxy-Efavirenz; 7-hydroxy-Efavirenz Glucuronide; 8,14-Dihydroxyefavirenz; 8,14-Dihydroxyefavirenz Glucuronide; 8-hydroxy-Efavirenz; 8-hydroxy-Efavirenz Glucuronide; chenodeoxycholate; L-cysteate(1-); N-Hydroxylated Phenacetin; N-Hydroxylated Phenacetin Glucuronide; R-6-Hydroxywarfarin; R-6-Hydroxywarfarin Glucuronate; R-7-Hydroxywarfarin; R-7-Hydroxy Warfarin Glucuronate; R-8-Hydroxywarfarin; R-8-Hydroxywarfarin Glucuronate; S-4-Hydroxywarfarin; S-4-Hydroxywarfarin Glucuronate; S-6-Hydroxywarfarin; S-6-Hydroxywarfarin Glucuronate; Acetate; N-Acetyl-5-Aminosalicylic Acid; Acetyl 4-Aminobenzoylglycine; Acetyl 4-Aminobenzoylglycine Glucuronide; Acetaldehyde; N-acetyl-D-glucosamine; N-Acetylisoniazid; acetaminophen/ paracetamol; Acetaminophen Glucuronide; Acetaminophen glucuronide; Adenosine; Adenosylcobalamin; 2-Oxoglutarate; D-alanine; L-alanine; L-alanyl-L-aspartate; L-alanyl-L-glutamine; L-alanyl-L-glutamate; L-alanylglycine; L-alanyl-L-histidine; L-alanyl-L-leucine; L-alanyl-L-threonine; Allantoin; 4-Hydroxyalprazolam; 4-Hydroxyalprazolam Glucuronide; Alpha-Hydroxyalprazolam; Alpha-Hydroxyalprazolam Glucuronide; Desmethylalfentanil (AM14); Desmethylalfentanil Glucuronide (AM14 Glucuronide); AM1c (cyclosporine); AM1c-glucuronide (cyclosporine); N-(4-Hydroxyphenyl)Propanamide (AM5); N-(4-Hydroxyphenyl)Propanamide Glucuronide (AM5 Glucuronide); Desmethylnoralfentanil (AM6); Desmethylnoralfentanil Glucuronide (AM6 Glucuronide); Amiodarone; Carboxylamiodarone (M12); Carboxylamiodarone Glucuronide (M19); Amiodarone Glucuronide (M16); 4-Aminobenzoylglycine; 4-Aminobenzoylglycine Glucuronide; Oxidation Product Of M3 M6; Amantadine M6 Glucuronide; 7-Amino Nitrozepam; L-arabinose; Arbutin; L-arginine; L-asparagine; arsenite; arsenate; L-aspartate; atorvastatin-acid; atorvastatin-acyl-glucuronide / G2; atorvastatin-ether-glucuronide -G1; atorvastatin-lactone; atorvastatin-lactone-ether-glucuronide / G3; (Bis-(P-Hydroxyphenyl)-Pyridyl-2-Methane; Bis-(P-Hydroxy-Phenyl)-Pyridyl-2-Methane Glucuronide; BILR 355; BILR M10; BILR M12.

Boundary reactions, extracellular space, both ways: BILR M14; BILR M15; BILR M16; BILR M7; Bosentan; Bosentan Glucuronide; Biotin; butanesulfonate; benzoate; Benzoic Acid Glucuronide; Benzamide; calcium(2+); S-carboxy ibuprofen; S-carboxy ibuprofen glucuronide; Cob(I)alamin; Cob(II)alamin; Carbamazepine; Carbamazepine Glucuronide; Cadmium; CD6168; CD6168 Glucuronide; cellobiose; L-cysteinylglycine; Chloramphenicol; Chloramphenicol 3-Glucuronide; Choline; Cholate; Citrate; Chloride; Celecoxib; Carboxycelecoxib; Carboxycelecoxib Glucuronide; Celecoxib Glucuronide; Clopidogrel Carboxylic Acid; Clopidogrel Acyl-Beta-D-Glucuronide; Carbon dioxide; Co2+; L-Carnitine; cerivastatin-M1; cerivastatin-M23; cytosine; crotonobetaine; Cu2+; cerivastatin-M1-glucuronide; cerivastatin-M23-glucuronide; Cyanate; Cytidine; Clonazepam; Deaminated Amiodarone (M5); Deaminated Amiodarone Glucuronide (M14); 2-deoxyadenosine; Diclofenac; Diclofenac Acyl Glucuronide; Deoxycytidine; Di-N-Desethylamiodarone (DDEA); Di-N-Desethylamiodarone Glucuronide Conjugate (DDEA_Glc); Desmethylastemizole; Desmethylastemozole Glucuronide; Gemcitabine; 2,2-Difluorodeoxyuridine; Deoxyguanosine; 5,6-Dihydro-5-fluorouracil; 2,3-dihydroxicinnamic acid; 3-(2,3-Dihydroxyphenyl)propanoate; Digoxin; Digoxin 16-Glucuronide; Deoxyinosine; Deleobuvir; Deleobuvir Glucuronide; Dimethylamine; Dimethyl sulfide; Dimethyl sulfoxide; 5-O-Desmethyl Donepezil; 6-O-Desmethyldonepezil; Donepezil Metabolite M11; Donepezil Metabolite M12; Donepezil Metabolite M13; Donepezil Metabolite M14; Donepezil Metabolite M9; Etravarine Dihydroxylated (M4, M5, M6); Etravarine Dihydroxylated Glucuronide; Dihydroxyvoriconazole; Dihydroxyvoriconazole Glucuronide; Dopamine; 2-deoxy-D-ribose; Deoxyuridine; Dextrorphan; Dextrorphan O-Glucuronide; Efavirenz; Efavirenz Glucuronide; Eltrombopag; Eltrombopag Glucuronide (M2); Eltrombopag M3 (Glucuronide Conjugate); Eltrombopag M4 (Glucuronide Conjugate); Estradiol c; 17beta-estradiol 3-glucosiduronic acid; Estriol c; 16-Glucuronide-estriol; Estrone cytosol; estrone 3-glucosiduronic acid; Ethanolamine; ethanesulfonate; Ethanol; Ezetimibe; Ezetimibe Glucuronide; formaldehyde; 5-Fluorocytosine; Fe2+; Fe3+; Ferrichrome; Folate; Formate; D-Fructose; D-Fructuronate; L-Fucose 1-phosphate; Fumarate; fluvastatin; fluvstatin-glucuronide; des-isopropyl-dihydro-fluvastatin-tetranor; des-isopropyl-dihydro-fluvastatin-tetranor-glucuronide; D-Glucose 6-phosphate; D-Galactose; D-Galactarate; D-Galactonate; galactitol; D-Galacturonate; D-Glucosamine; gamma-butyrobetaine; glucuronide-conjugate of 3-methoxy-acetaminophen; D-glucose; D-gluconate; D-glucarate(2-); D-glucuronate; L-glutamine; Galantamine; Galantamine Glucuronide; L-glutamate; Glycine; Glycyl-L-asparagine; Glycyl-L-aspartate; glycine betaine; Glycerol; Glycerol 3-phosphate; Gly-Cys; Glycyl-L-glutamine; Glycyl-L-glutamate; Glycylleucine; Glycyl-L-methionine; Glycylphenylalanine; Glycylproline.

Boundary reactions, extracellular space, both ways: Glycyl-L-tyrosine; Gemfibrozil; Gemfibrozil 1-O-Beta-Glucuronide; Gemfibrozil M1 (4-Ring Hydroxylated Metabolite); Gemfibrozil M2 (Benzyl Alcohol Metabolite); Gemfibrozil M3 (Benzoic Acid Metabolite); M3 Glucuronide; M2 Glucuronide; M1 Glucuronide; Guanosine; glucuronide-thiomethyl-acetaminophen conjugate; proton; Hydrogen; Water; Hexadecanoate (n-C16:0); hexanesulfonate; Hg2+; L-histidine; Hesperetin; Hesperetin 3,7-Diglucuronide; Hesperetin 3-O-Glucuronide (Aglycone Of Hesperidin); Hesperetin 3-O-Sulfate; Hesperetin 3-O-Glucuronide 7-Sulfate; Hesperetin 7-O-Glucuronide (Aglycone Of Hesperidin); Hesperetin 7-O-Sulfate; Hesperetin 7-O-Glucuronide 3-Sulfate; Hypoxanthine; ibuprofen-S; ibuprofen acyl glucuronide; L-Idonate; L-isoleucine; Indomethacin; Indomethacin Glucuronide; indole-3-acetate; Indole; Inosine; Indinavir; Indanyl Glucuronide M1; Isethionic acid; Isoniazid; Isosorbide 5-Mononitrate; Isosorbide 5-Mononitrate 2-Beta-D-Glucuronide; potassium; Ketoprofen (2-(3-Benzoylphenyl)Propionic Acid); Ketoprofen Glucuronide; D-lactate; L-lactate; Lactulose; Lactose; L-leucine; Losartan-E3174/ losartan-M6; Losartan; Losartan-N1-glucuronide; Losartan-M4 (glucuronide derivative); Losartan-N2-glucuronide / Losartan-M7; L-lysine; L-malate; Maltose; Maltohexaose; maltotriose; D-Mannose; D-Mannose 6-phosphate; mannotriose (beta-1,4); Midazolam; Midazolam Glucuronide; Midazolam-Glucuronide; Melibiose; methanol; D-Methionine; L-methionine; L-methionyl-L-alanine; L-methionine-R-sulfoxide; L-Methionine Sulfoxide; magnesium; Misonidazole; Misonidazole Glucuronide; Mn2+; D-Mannitol; 3-(n-Morpholino)Propanesulfonic Acid; Menaquinone 7; Menaquinone 8; Morphine; Morphine 3-Glucuronide; Morphine 6-Glucuronide; methanesulfonate; Metronidazole; Metronidazole Beta-D-Glucuronide; Sodium; Nicotinate; Nicotinamide; Nitrosochloramphenicol; Ammonium; NMN; Nitrite; Nitrate; Nisoldipine (M5); Nisoldipine (M5) Glucuronide; Norverapamil; Norverapamil Glucuronide; Nitrazepam, Benzalin, Neozepam; O2; octadecanoate (n-C18:0); O-Desmethylepigalantamine; O-Desmethylepigalantamine Glucuronide; O-Desmethylgalantamine; O-Desmethylgalantamine Glucuronide; Etravarine Monohydroxylated (M1, M2, M3); Etravarine Monohydroxylated Glucuronide (M7); P-Hydroxyphenobarbital; Phenobarbital O-Glucuronide; Ornithine; phenylacetate; Lead; p-Cresol; L-phenylalanine; Protoheme; p-hydroxyphenylpropionic acid; 3-(3-Hydroxyphenyl)Propionate Glucuronide; Phenacetin Glucuronide; hydrogenphosphate; Pimelate; (R)-Pantothenate; Propionate; Diphosphate; Phenylpropanoate; L-proline; Probenecid; Probenecid Acyl Beta-D-Glucuronide; Prontosil; Prontosil Glucuronide; Propranolol; Propranolol Glucuronide; Paroxetine Mi; Paroxetine Mii; Paroxetine Mii Glucuronide; Paroxetine Mi Glucuronide; Putrescine; pitavastatin; pitavastatin-glucuronide; pravastatin; pravastatin glucuronide; Pyridoxamine; Pyridoxal; Pyridoxine; Ubiquinone-8; R406; Lactam N-Glucuronide Of R406; R529; Glucuronide R529; R788 (Fostamatinib).

Boundary reactions, extracellular space, both ways: Regorafenib; regorafenib-N-ß-glucuronide; Repaglinide; Repaglinide Acyl-Beta-D-Glucuronide; D-ribose; Riboflavin; L-Rhamnose; SKF 104557 (N-Despropyl Ropinirole); SKF 104557 Carbamyl Glucuronide; SKF 96990; SKF 96990 Glucuronide; Hydroxy Ropinirole; SKF 89124 Glucuronide; rosuvastatin; rosuvastatin-glucuronide; Salicin; Sb-611855 (Intermediate Of M3); Sb_Y (Intermediate Of M4); D-glucitol; SCH 488128; SCH 57871; SCH 57871 Glucuronide; selenate; selenite; D-serine; L-serine; Nw 1689 (N-Dealkylated Safinamide); Nw 1689 Acyl Glucuronide; Sulfathiazole; Sulfathiazole Glucuronide; Siroheme; simvastatin-acyl-glucuronide; 2-Sulfamoylacetylphenol; 2-Sulfamoylacetylphenol Glucuronide; simvastatin dihydroxy acid form; SN-38; SN38 glucuronide; sulfate; Spermidine; Sulfinpyrazone; Sulfinpyrazone Glucuronide; Sulfinpyrazone Sulfone; Sulfinpyrazone Sulfone Glucuronide; Sitagliptin; Sitagliptin M3 (Ether Glucuronide Conjugate Of A Hydroxylated Derivative); Sitagliptin M4 (N-Carbomyl Glucuronide Conjugate); Succinate; Sucrose; sulfoacetate; D-Tagaturonate; N-(2-Methyl-3-Chlorophenyl)-Anthranilic Acid; Taurine; Troglitazone; Troglitazone Glucuronide; 5,6,7,8-Tetrahydrofolate; Thiamin; L-threonine; thiomethyl-sulphoxide-conjugate-acetaminophen; Thymidine; Tolfenamic Acid; Tolfenamic Acid 1A; Tolfenamic Acid 1B; Tolfenamic Acid 1X; Tolfenamic Acid 2; Tolfenamic Acid 2A; Tolfenamic Acid 3; Tolfenamic Acid 4; N-(2-Hydroxymethyl-3-Chlorophenyl)-Anthranilic Acid; N-(2-Hydroxymethyl-3-Chloro-4-Hydroxyphenyl)-Anthranilic Acid; N-(2-Formyl-3-Chlorophenyl) Anthranilic Acid; N-(2-Methyl-3- Chloro-4-Hydroxyphenyl)-Anthranilic Acid; Tolfenamic Acid M4A; N-(2-Methyl-3-Chloro-5-Hydroxyphenyl)-Anthranilic Acid; Tolfenamic Acid M5A; Tolfenamic Acid M5B; N-(2-Carboxy-3-Chlorophenyl)-Anthranilic Acid; N-(2-Methyl-3-Chloro-4-Metoxyphenyl)-Anthranilic Acid; Telmisartan; Telmisartan Glucuronide; trimethylamine; thiomethyl-conjugate-acetaminophen; Trimethylamine N-oxide; Tolcapone; Tolcapone N-Acetyl Amino Metabolite; Tolcapone N-Acetyl Amino Glucuronide; Tolcapone Amine Derivative; Tolcapone Amine Glucuronide; Tolcapone 3-Beta-D-Glucuronide; Tempol 1-O-Glucuronide And 4-O-Glucoside; Tempol 4-O-Glucoside; Tempol 4-O-Glucuronide; Tempol Hydroxylamine; Trehalose; L-tryptophan; thiomethyl-sulphoxide-acetaminophen-glucuronide; thiosulfate(2-); tetradecanoate (n-C14:0); L-tyrosine; uracil; Uridine; L-valine; Xanthine; aldehydo-D-xylose; Zinc.

Subsystem: Exchange/demand reaction